One carbon pool by folate in an organism or community that the file does not name
Subsystem of bin18.mdl (vicru93/Community-scale-metabolic-modelling-in-AD), a genome-scale metabolic model of an organism or community that the file does not name. It holds 10 reactions and 12 genes.
The model file names no subsystems; reactions are grouped by the subsystem or pathway that their identifiers have in BiGG, VMH, KEGG or MetaCyc, so a group may be only a fragment of its pathway.

reaction | equation | compartment | EC | gene rule | PMID
5-methyltetrahydrofolate:NADP+ oxidoreductase | NADP + 5-Methyltetrahydrofolate ⇌ NADPH + H+ + 5-10-Methylenetetrahydrofolate | cytosol | 1.5.1.20 | bin18_SPAdes_re-assembly_contigs.fa_assembly.RAST.CDS.1783 | -
5,10-methylenetetrahydrofolate:NADP+ oxidoreductase | NADP + 5-10-Methylenetetrahydrofolate ⇌ NADPH + 5-10-Methenyltetrahydrofolate | cytosol | 1.5.1.5 | bin18_SPAdes_re-assembly_contigs.fa_assembly.RAST.CDS.117 | -
5,10-Methenyltetrahydrofolate 5-hydrolase(decyclizing) | H2O + 5-10-Methenyltetrahydrofolate ⇌ H+ + 10-Formyltetrahydrofolate | cytosol | 3.5.4.9 | bin18_SPAdes_re-assembly_contigs.fa_assembly.RAST.CDS.117 | -
5-Formiminotetrahydrofolate ammonia-lyase (cyclizing) | NH3 + 5-10-Methenyltetrahydrofolate → 2 H+ + 5-Formiminotetrahydrofolate | cytosol | 4.3.1.4 | bin18_SPAdes_re-assembly_contigs.fa_assembly.RAST.CDS.1865_mRNA and bin18_SPAdes_re-assembly_contigs.fa_assembly.RAST.CDS.1865 | -
S-Aminomethyldihydrolipoylprotein:(6S)-tetrahydrofolate aminomethyltransferase (ammonia-forming) | H2O + 5-10-Methenyltetrahydrofolate ⇌ H+ + 5-Formyltetrahydrofolate | cytosol | 2.1.2.10 | bin18_SPAdes_re-assembly_contigs.fa_assembly.RAST.CDS.28_mRNA and bin18_SPAdes_re-assembly_contigs.fa_assembly.RAST.CDS.28 | -
5-Formyltetrahydrofolate cyclo-ligase (ADP-forming) | ATP + 5-Formyltetrahydrofolate → ADP + Phosphate + 5-10-Methenyltetrahydrofolate | cytosol | 6.3.3.2 | bin18_SPAdes_re-assembly_contigs.fa_assembly.RAST.CDS.1159_mRNA and bin18_SPAdes_re-assembly_contigs.fa_assembly.RAST.CDS.1159 | -
5-methyltetrahydrofolate:NAD+ oxidoreductase | NAD + 5-Methyltetrahydrofolate ⇌ NADH + H+ + 5-10-Methylenetetrahydrofolate | cytosol | 1.5.1.20 | bin18_SPAdes_re-assembly_contigs.fa_assembly.RAST.CDS.1783 | -
Formate:tetrahydrofolate ligase (ADP-forming) | ATP + Formate + Tetrahydrofolate → ADP + Phosphate + 10-Formyltetrahydrofolate | cytosol | 6.3.4.3 | bin18_SPAdes_re-assembly_contigs.fa_assembly.RAST.CDS.1652 and bin18_SPAdes_re-assembly_contigs.fa_assembly.RAST.CDS.1652_mRNA | -
5,6,7,8-Tetrahydrofolate:NADP+ oxidoreductase | NADP + Tetrahydrofolate ⇌ NADPH + H+ + Dihydrofolate | cytosol | 1.5.1.3 | bin18_SPAdes_re-assembly_contigs.fa_assembly.RAST.CDS.1345_mRNA and bin18_SPAdes_re-assembly_contigs.fa_assembly.RAST.CDS.1345 | -
Dihydrofolate:NADP+ oxidoreductase | NADP + Dihydrofolate ⇌ NADPH + H+ + Folate | cytosol | 1.5.1.3 | bin18_SPAdes_re-assembly_contigs.fa_assembly.RAST.CDS.1345_mRNA and bin18_SPAdes_re-assembly_contigs.fa_assembly.RAST.CDS.1345 | -

Genes: bin18_SPAdes_re-assembly_contigs.fa_assembly.RAST.CDS.1783, bin18_SPAdes_re-assembly_contigs.fa_assembly.RAST.CDS.117, bin18_SPAdes_re-assembly_contigs.fa_assembly.RAST.CDS.1865_mRNA, bin18_SPAdes_re-assembly_contigs.fa_assembly.RAST.CDS.1865, bin18_SPAdes_re-assembly_contigs.fa_assembly.RAST.CDS.1159_mRNA, bin18_SPAdes_re-assembly_contigs.fa_assembly.RAST.CDS.1159, bin18_SPAdes_re-assembly_contigs.fa_assembly.RAST.CDS.1652, bin18_SPAdes_re-assembly_contigs.fa_assembly.RAST.CDS.1652_mRNA, bin18_SPAdes_re-assembly_contigs.fa_assembly.RAST.CDS.28_mRNA, bin18_SPAdes_re-assembly_contigs.fa_assembly.RAST.CDS.28, bin18_SPAdes_re-assembly_contigs.fa_assembly.RAST.CDS.1345_mRNA, bin18_SPAdes_re-assembly_contigs.fa_assembly.RAST.CDS.1345